ecModel (SysBioChalmers/EnzymeConstrained_humanModels): Valine, leucine, and isoleucine metabolism
Organism: Homo sapiens
93 reactions and 38 genes.

1. (No1) (HMR_3747No1)
   AKG [cytosol] + valine [cytosol] + 2.2474e-07 prot_P54687 [extracellular] → 3-methyl-2-oxobutyrate [cytosol] + glutamate [cytosol]
   Genes: BCAT1

2. Formation of 2-Hydroxy-Isovalerate (arm) (arm_2HIVc)
   3-methyl-2-oxobutyrate + H+ + NADH → pmet_2HIVc  (cytosol)
   Genes: (LDHB and LDHA) or LDHB or LDHA or UEVLD

3. Formation of 2-Hydroxy-Isovalerate (No1) (2HIVcNo1)
   1.0415e-06 prot_P07195 [extracellular] + 1.0415e-06 prot_P00338 [extracellular] + pmet_2HIVc [cytosol] → NAD+ [cytosol] + 2-Hydroxy-Isovalerate [cytosol]
   Genes: LDHB and LDHA

4. Formation of 2-Hydroxy-Isovalerate (reversible) (arm) (arm_2HIVc_REV)
   NAD+ + 2-Hydroxy-Isovalerate → pmet_2HIVc_REV  (cytosol)
   Genes: (LDHB and LDHA) or LDHB or LDHA or UEVLD

5. Formation of 2-Hydroxy-Isovalerate (reversible) (No1) (2HIVc_REVNo1)
   4.6296e-06 prot_P07195 [extracellular] + 4.6296e-06 prot_P00338 [extracellular] + pmet_2HIVc_REV [cytosol] → 3-methyl-2-oxobutyrate [cytosol] + H+ [cytosol] + NADH [cytosol]
   Genes: LDHB and LDHA

6. Formation of 2-Hydroxy-Isovalerate (reversible) (No2) (2HIVc_REVNo2)
   4.6296e-06 prot_P07195 [extracellular] + pmet_2HIVc_REV [cytosol] → 3-methyl-2-oxobutyrate [cytosol] + H+ [cytosol] + NADH [cytosol]
   Genes: LDHB

7. Formation of 2-Hydroxy-Isovalerate (reversible) (No3) (2HIVc_REVNo3)
   4.6296e-06 prot_P00338 [extracellular] + pmet_2HIVc_REV [cytosol] → 3-methyl-2-oxobutyrate [cytosol] + H+ [cytosol] + NADH [cytosol]
   Genes: LDHA

8. Formation of 2-Hydroxy-Isovalerate (reversible) (No4) (2HIVc_REVNo4)
   4.6296e-06 prot_Q8IX04 [extracellular] + pmet_2HIVc_REV [cytosol] → 3-methyl-2-oxobutyrate [cytosol] + H+ [cytosol] + NADH [cytosol]
   Genes: UEVLD

9. Formation of 2-Hydroxy-Isovalerate (No2) (2HIVcNo2)
   1.0415e-06 prot_P07195 [extracellular] + pmet_2HIVc [cytosol] → NAD+ [cytosol] + 2-Hydroxy-Isovalerate [cytosol]
   Genes: LDHB

10. Formation of 2-Hydroxy-Isovalerate (No3) (2HIVcNo3)
   1.0415e-06 prot_P00338 [extracellular] + pmet_2HIVc [cytosol] → NAD+ [cytosol] + 2-Hydroxy-Isovalerate [cytosol]
   Genes: LDHA

11. Formation of 2-Hydroxy-Isovalerate (No4) (2HIVcNo4)
   1.0415e-06 prot_Q8IX04 [extracellular] + pmet_2HIVc [cytosol] → NAD+ [cytosol] + 2-Hydroxy-Isovalerate [cytosol]
   Genes: UEVLD

12. (No1) (HMR_3777No1)
   AKG [cytosol] + isoleucine [cytosol] + 2.2474e-07 prot_P54687 [extracellular] → 2-oxo-3-methylvalerate [cytosol] + glutamate [cytosol]
   Genes: BCAT1

13. Formation of 2-Hydroxy-3-Methyl-Valerate (arm) (arm_2H3MVc)
   2-oxo-3-methylvalerate + H+ + NADH → pmet_2H3MVc  (cytosol)
   Genes: (LDHB and LDHA) or LDHB or LDHA or UEVLD

14. Formation of 2-Hydroxy-3-Methyl-Valerate (No1) (2H3MVcNo1)
   1.0415e-06 prot_P07195 [extracellular] + 1.0415e-06 prot_P00338 [extracellular] + pmet_2H3MVc [cytosol] → NAD+ [cytosol] + 2-Hydroxy-3-Methyl-Valerate [cytosol]
   Genes: LDHB and LDHA

15. Formation of 2-Hydroxy-3-Methyl-Valerate (reversible) (arm) (arm_2H3MVc_REV)
   NAD+ + 2-Hydroxy-3-Methyl-Valerate → pmet_2H3MVc_REV  (cytosol)
   Genes: (LDHB and LDHA) or LDHB or LDHA or UEVLD

16. Formation of 2-Hydroxy-3-Methyl-Valerate (reversible) (No1) (2H3MVc_REVNo1)
   4.6296e-06 prot_P07195 [extracellular] + 4.6296e-06 prot_P00338 [extracellular] + pmet_2H3MVc_REV [cytosol] → 2-oxo-3-methylvalerate [cytosol] + H+ [cytosol] + NADH [cytosol]
   Genes: LDHB and LDHA

17. Formation of 2-Hydroxy-3-Methyl-Valerate (reversible) (No2) (2H3MVc_REVNo2)
   4.6296e-06 prot_P07195 [extracellular] + pmet_2H3MVc_REV [cytosol] → 2-oxo-3-methylvalerate [cytosol] + H+ [cytosol] + NADH [cytosol]
   Genes: LDHB

18. Formation of 2-Hydroxy-3-Methyl-Valerate (reversible) (No3) (2H3MVc_REVNo3)
   4.6296e-06 prot_P00338 [extracellular] + pmet_2H3MVc_REV [cytosol] → 2-oxo-3-methylvalerate [cytosol] + H+ [cytosol] + NADH [cytosol]
   Genes: LDHA

19. Formation of 2-Hydroxy-3-Methyl-Valerate (reversible) (No4) (2H3MVc_REVNo4)
   4.6296e-06 prot_Q8IX04 [extracellular] + pmet_2H3MVc_REV [cytosol] → 2-oxo-3-methylvalerate [cytosol] + H+ [cytosol] + NADH [cytosol]
   Genes: UEVLD

20. Formation of 2-Hydroxy-3-Methyl-Valerate (No2) (2H3MVcNo2)
   1.0415e-06 prot_P07195 [extracellular] + pmet_2H3MVc [cytosol] → NAD+ [cytosol] + 2-Hydroxy-3-Methyl-Valerate [cytosol]
   Genes: LDHB

21. Formation of 2-Hydroxy-3-Methyl-Valerate (No3) (2H3MVcNo3)
   1.0415e-06 prot_P00338 [extracellular] + pmet_2H3MVc [cytosol] → NAD+ [cytosol] + 2-Hydroxy-3-Methyl-Valerate [cytosol]
   Genes: LDHA

22. Formation of 2-Hydroxy-3-Methyl-Valerate (No4) (2H3MVcNo4)
   1.0415e-06 prot_Q8IX04 [extracellular] + pmet_2H3MVc [cytosol] → NAD+ [cytosol] + 2-Hydroxy-3-Methyl-Valerate [cytosol]
   Genes: UEVLD

23. (arm) (arm_HMR_4797)
   2-methyl-3-oxopropanoate + H2O + NAD+ → pmet_HMR_4797  (cytosol)
   Genes: ALDH3A2 or ALDH2 or ALDH1B1 or ALDH9A1

24. (No1) (HMR_4797No1)
   7.9365e-05 prot_P51648 [extracellular] + pmet_HMR_4797 [cytosol] → 2 H+ [cytosol] + methylmalonate [cytosol] + NADH [cytosol]
   Genes: ALDH3A2

25. (No2) (HMR_4797No2)
   7.9365e-05 prot_P05091 [extracellular] + pmet_HMR_4797 [cytosol] → 2 H+ [cytosol] + methylmalonate [cytosol] + NADH [cytosol]
   Genes: ALDH2

26. (No3) (HMR_4797No3)
   7.9365e-05 prot_P30837 [extracellular] + pmet_HMR_4797 [cytosol] → 2 H+ [cytosol] + methylmalonate [cytosol] + NADH [cytosol]
   Genes: ALDH1B1

27. (No4) (HMR_4797No4)
   7.9365e-05 prot_P49189 [extracellular] + pmet_HMR_4797 [cytosol] → 2 H+ [cytosol] + methylmalonate [cytosol] + NADH [cytosol]
   Genes: ALDH9A1

28. (No1) (HMR_6923No1)
   AKG [cytosol] + leucine [cytosol] + 2.2474e-07 prot_P54687 [extracellular] → 4-methyl-2-oxopentanoate [cytosol] + glutamate [cytosol]
   Genes: BCAT1

29. (No1) (HMR_3790No1)
   2-methyl-3-oxopropanoate [cytosol] + H2O [cytosol] + O2 [cytosol] + 9.2593e-06 prot_Q06278 [extracellular] → H+ [cytosol] + H2O2 [cytosol] + methylmalonate [cytosol]
   Genes: AOX1

30. (No1) (HMR_3206No1)
   2-methylacetoacetyl-CoA [mitochondria] + CoA [mitochondria] + 1.8769e-05 prot_P40939 [extracellular] + 1.8769e-05 prot_P42765 [extracellular] + 1.8769e-05 prot_P55084 [extracellular] → acetyl-CoA [mitochondria] + propanoyl-CoA [mitochondria]
   Genes: HADHA and HADHB and ACAA2

31. (No1) (HMR_3208No1)
   ATP [mitochondria] + HCO3- [mitochondria] + propanoyl-CoA [mitochondria] + 0.00013889 prot_P05165 [extracellular] + 0.00013889 prot_P05166 [extracellular] → ADP [mitochondria] + H+ [mitochondria] + methylmalonyl-CoA [mitochondria] + Pi [mitochondria]
   Genes: PCCB and PCCA

32. (No1) (HMR_3213No1)
   methylmalonyl-CoA [mitochondria] + 1.1574e-06 prot_Q96PE7 [extracellular] → (R)-methylmalonyl-CoA [mitochondria]
   Genes: MCEE

33. (No1) (HMR_3215No1)
   (R)-methylmalonyl-CoA [mitochondria] + 7.0323e-05 prot_P22033 [extracellular] → succinyl-CoA [mitochondria]
   Genes: MMUT

34. (No1) (HMR_3211No1)
   propanoyl-CoA [mitochondria] + ubiquinone [mitochondria] + 1.4468e-05 prot_P11310 [extracellular] → acrylyl-CoA [mitochondria] + ubiquinol [mitochondria]
   Genes: ACADM

35. (arm) (arm_HMR_3796)
   AMP + H+ + propanoyl-CoA → pmet_HMR_3796  (mitochondria)
   Genes: ACSS2 or ACSS1

36. (No1) (HMR_3796No1)
   2.9551e-08 prot_Q9NR19 [extracellular] + pmet_HMR_3796 [mitochondria] → CoA [mitochondria] + propinol adenylate [mitochondria]
   Genes: ACSS2

37. (reversible) (arm) (arm_HMR_3796_REV)
   CoA + propinol adenylate → pmet_HMR_3796_REV  (mitochondria)
   Genes: ACSS2 or ACSS1

38. (reversible) (No1) (HMR_3796_REVNo1)
   1.917e-06 prot_Q9NR19 [extracellular] + pmet_HMR_3796_REV [mitochondria] → AMP [mitochondria] + H+ [mitochondria] + propanoyl-CoA [mitochondria]
   Genes: ACSS2

39. (reversible) (No2) (HMR_3796_REVNo2)
   1.917e-06 prot_Q9NUB1 [extracellular] + pmet_HMR_3796_REV [mitochondria] → AMP [mitochondria] + H+ [mitochondria] + propanoyl-CoA [mitochondria]
   Genes: ACSS1

40. (No2) (HMR_3796No2)
   2.9551e-08 prot_Q9NUB1 [extracellular] + pmet_HMR_3796 [mitochondria] → CoA [mitochondria] + propinol adenylate [mitochondria]
   Genes: ACSS1

41. (No1) (HMR_3744No1)
   AKG [mitochondria] + valine [mitochondria] + 2.2474e-07 prot_O15382 [extracellular] → 3-methyl-2-oxobutyrate [mitochondria] + glutamate [mitochondria]
   Genes: BCAT2

42. (No1) (HMR_3748No1)
   3-methyl-2-oxobutyrate [mitochondria] + CoA [mitochondria] + NAD+ [mitochondria] + 2.9551e-05 prot_P12694 [extracellular] + 2.9551e-05 prot_P21953 [extracellular] + 2.9551e-05 prot_Q6ZNR0 [extracellular] → CO2 [mitochondria] + isobutyryl-CoA [mitochondria] + NADH [mitochondria]
   Genes: BCKDHB and TMEM91 and BCKDHA

43. (arm) (arm_HMR_3751)
   isobutyryl-CoA + ubiquinone → pmet_HMR_3751  (mitochondria)
   Genes: ACADS or ACADSB

44. (No1) (HMR_3751No1)
   6.825e-06 prot_P16219 [extracellular] + pmet_HMR_3751 [mitochondria] → methacrylyl-CoA [mitochondria] + ubiquinol [mitochondria]
   Genes: ACADS

45. (No1) (HMR_3753No1)
   H2O [mitochondria] + methacrylyl-CoA [mitochondria] + 4.9017e-08 prot_P30084 [extracellular] + 4.9017e-08 prot_P40939 [extracellular] + 4.9017e-08 prot_Q08426 [extracellular] → 3-hydroxyisobutyryl-CoA [mitochondria]
   Genes: HADHA and EHHADH and ECHS1

46. (No1) (HMR_3755No1)
   3-hydroxyisobutyryl-CoA [mitochondria] + H2O [mitochondria] + 3.1211e-06 prot_Q6NVY1 [extracellular] → 3-hydroxyisobutyrate [mitochondria] + CoA [mitochondria] + H+ [mitochondria]
   Genes: HIBCH

47. (arm) (arm_HMR_3757)
   3-hydroxyisobutyrate + NAD+ → pmet_HMR_3757  (mitochondria)
   Genes: HSD17B10 or HIBADH or HADH

48. (No1) (HMR_3757No1)
   1.5288e-07 prot_Q99714 [extracellular] + pmet_HMR_3757 [mitochondria] → 2-methyl-3-oxopropanoate [mitochondria] + H+ [mitochondria] + NADH [mitochondria]
   Genes: HSD17B10

49. (No1) (HMR_3761No1)
   2-methyl-3-oxopropanoate [mitochondria] + CoA [mitochondria] + NAD+ [mitochondria] + 2.2046e-05 prot_Q02252 [extracellular] → (R)-methylmalonyl-CoA [mitochondria] + H+ [mitochondria] + NADH [mitochondria]
   Genes: ALDH6A1

50. (No1) (HMR_3795No1)
   2-methyl-3-oxopropanoate [mitochondria] + CoA [mitochondria] + NAD+ [mitochondria] + 2.2046e-05 prot_Q02252 [extracellular] → CO2 [mitochondria] + NADH [mitochondria] + propanoyl-CoA [mitochondria]
   Genes: ALDH6A1

51. (No1) (HMR_8088No1)
   2-methyl-3-oxopropanoate [mitochondria] + glutamate [mitochondria] + 9.5238e-06 prot_P80404 [extracellular] → AKG [mitochondria] + L-3-amino-isobutanoate [mitochondria]
   Genes: ABAT

52. (No1) (HMR_3778No1)
   AKG [mitochondria] + isoleucine [mitochondria] + 2.2474e-07 prot_O15382 [extracellular] → 2-oxo-3-methylvalerate [mitochondria] + glutamate [mitochondria]
   Genes: BCAT2

53. (No1) (HMR_6419No1)
   2-oxo-3-methylvalerate [mitochondria] + H+ [mitochondria] + lipoamide [mitochondria] + 2.9551e-05 prot_P12694 [extracellular] + 2.9551e-05 prot_P21953 [extracellular] + 2.9551e-05 prot_Q6ZNR0 [extracellular] → CO2 [mitochondria] + S-(2-methylbutanoyl)-dihydrolipoamide [mitochondria]
   Genes: BCKDHB and TMEM91 and BCKDHA

54. (No1) (HMR_6420No1)
   CoA [mitochondria] + S-(2-methylbutanoyl)-dihydrolipoamide [mitochondria] + 6.2749e-06 prot_P11182 [extracellular] → 2-methylbutyryl-CoA [mitochondria] + dihydrolipoamide [mitochondria]
   Genes: DBT

55. (arm) (arm_HMR_3783)
   2-methylbutyryl-CoA + ubiquinone → pmet_HMR_3783  (mitochondria)
   Genes: ACADS or ACADSB

56. (No1) (HMR_3783No1)
   6.825e-06 prot_P16219 [extracellular] + pmet_HMR_3783 [mitochondria] → tiglyl-CoA [mitochondria] + ubiquinol [mitochondria]
   Genes: ACADS

57. (No1) (HMR_3785No1)
   H2O [mitochondria] + tiglyl-CoA [mitochondria] + 4.9017e-08 prot_P30084 [extracellular] + 4.9017e-08 prot_P40939 [extracellular] + 4.9017e-08 prot_Q08426 [extracellular] → (S)-3-hydroxy-2-methylbutyryl-CoA [mitochondria]
   Genes: HADHA and EHHADH and ECHS1

58. (arm) (arm_HMR_3823)
   (S)-3-hydroxy-2-methylbutyryl-CoA + NAD+ → pmet_HMR_3823  (mitochondria)
   Genes: HSD17B10 or HADH

59. (No1) (HMR_3823No1)
   1.5288e-07 prot_Q99714 [extracellular] + pmet_HMR_3823 [mitochondria] → 2-methylacetoacetyl-CoA [mitochondria] + H+ [mitochondria] + NADH [mitochondria]
   Genes: HSD17B10

60. (reversible) (arm) (arm_HMR_3823_REV)
   2-methylacetoacetyl-CoA + H+ + NADH → pmet_HMR_3823_REV  (mitochondria)
   Genes: HSD17B10 or HADH

61. (reversible) (No1) (HMR_3823_REVNo1)
   5.4466e-07 prot_Q99714 [extracellular] + pmet_HMR_3823_REV [mitochondria] → (S)-3-hydroxy-2-methylbutyryl-CoA [mitochondria] + NAD+ [mitochondria]
   Genes: HSD17B10

62. (reversible) (No2) (HMR_3823_REVNo2)
   5.4466e-07 prot_Q16836 [extracellular] + pmet_HMR_3823_REV [mitochondria] → (S)-3-hydroxy-2-methylbutyryl-CoA [mitochondria] + NAD+ [mitochondria]
   Genes: HADH

63. (No2) (HMR_3823No2)
   1.5288e-07 prot_Q16836 [extracellular] + pmet_HMR_3823 [mitochondria] → 2-methylacetoacetyl-CoA [mitochondria] + H+ [mitochondria] + NADH [mitochondria]
   Genes: HADH

64. (reversible) (arm) (arm_HMR_3783_REV)
   tiglyl-CoA + ubiquinol → pmet_HMR_3783_REV  (mitochondria)
   Genes: ACADS or ACADSB

65. (reversible) (No1) (HMR_3783_REVNo1)
   6.825e-06 prot_P16219 [extracellular] + pmet_HMR_3783_REV [mitochondria] → 2-methylbutyryl-CoA [mitochondria] + ubiquinone [mitochondria]
   Genes: ACADS

66. (reversible) (No2) (HMR_3783_REVNo2)
   6.825e-06 prot_P45954 [extracellular] + pmet_HMR_3783_REV [mitochondria] → 2-methylbutyryl-CoA [mitochondria] + ubiquinone [mitochondria]
   Genes: ACADSB

67. (No2) (HMR_3783No2)
   6.825e-06 prot_P45954 [extracellular] + pmet_HMR_3783 [mitochondria] → tiglyl-CoA [mitochondria] + ubiquinol [mitochondria]
   Genes: ACADSB

68. (reversible) (No1) (HMR_6417_REVNo1)
   dihydrolipoamide [mitochondria] + isobutyryl-CoA [mitochondria] + 6.2749e-06 prot_P11182 [extracellular] → CoA [mitochondria] + S-(2-methylpropanoyl)-dihydrolipoamide [mitochondria]
   Genes: DBT

69. (No1) (HMR_6417No1)
   CoA [mitochondria] + S-(2-methylpropanoyl)-dihydrolipoamide [mitochondria] + 6.2749e-06 prot_P11182 [extracellular] → dihydrolipoamide [mitochondria] + isobutyryl-CoA [mitochondria]
   Genes: DBT

70. (No1) (HMR_3780No1)
   2-oxo-3-methylvalerate [mitochondria] + CoA [mitochondria] + NAD+ [mitochondria] + 2.9551e-05 prot_P12694 [extracellular] + 2.9551e-05 prot_P21953 [extracellular] + 2.9551e-05 prot_Q6ZNR0 [extracellular] → 2-methylbutyryl-CoA [mitochondria] + CO2 [mitochondria] + NADH [mitochondria]
   Genes: BCKDHB and TMEM91 and BCKDHA

71. (No1) (HMR_3792No1)
   2-methyl-3-oxopropanoate [mitochondria] + glutamate [mitochondria] + 9.5238e-06 prot_P80404 [extracellular] → AKG [mitochondria] + D-3-amino-isobutanoate [mitochondria]
   Genes: ABAT

72. (No1) (HMR_3765No1)
   AKG [mitochondria] + leucine [mitochondria] + 2.2474e-07 prot_O15382 [extracellular] → 4-methyl-2-oxopentanoate [mitochondria] + glutamate [mitochondria]
   Genes: BCAT2

73. (No1) (HMR_6421No1)
   4-methyl-2-oxopentanoate [mitochondria] + H+ [mitochondria] + lipoamide [mitochondria] + 2.9551e-05 prot_P12694 [extracellular] + 2.9551e-05 prot_P21953 [extracellular] + 2.9551e-05 prot_Q6ZNR0 [extracellular] → CO2 [mitochondria] + S-(3-methylbutanoyl)-dihydrolipoamide [mitochondria]
   Genes: BCKDHB and TMEM91 and BCKDHA

74. (No1) (HMR_6422No1)
   CoA [mitochondria] + S-(3-methylbutanoyl)-dihydrolipoamide [mitochondria] + 6.2749e-06 prot_P11182 [extracellular] → dihydrolipoamide [mitochondria] + isovaleryl-CoA [mitochondria]
   Genes: DBT

75. (reversible) (No1) (HMR_3769_REVNo1)
   isovaleryl-CoA [mitochondria] + ubiquinone [mitochondria] + 2.7778e-05 prot_P26440 [extracellular] → 3-methylcrotonyl-CoA [mitochondria] + ubiquinol [mitochondria]
   Genes: IVD

76. (No1) (HMR_3769No1)
   3-methylcrotonyl-CoA [mitochondria] + ubiquinol [mitochondria] + 2.7778e-05 prot_P26440 [extracellular] → isovaleryl-CoA [mitochondria] + ubiquinone [mitochondria]
   Genes: IVD

77. (No1) (HMR_3773No1)
   3-methylcrotonyl-CoA [mitochondria] + ATP [mitochondria] + HCO3- [mitochondria] + 6.9444e-05 prot_Q96RQ3 [extracellular] + 6.9444e-05 prot_Q9HCC0 [extracellular] → 3-methylglutaconyl-CoA [mitochondria] + ADP [mitochondria] + H+ [mitochondria] + Pi [mitochondria]
   Genes: MCCC1 and MCCC2

78. (No1) (HMR_3775No1)
   3-methylglutaconyl-CoA [mitochondria] + H2O [mitochondria] + 2.0129e-06 prot_Q13825 [extracellular] → HMG-CoA [mitochondria]
   Genes: AUH

79. (reversible) (No1) (HMR_3775_REVNo1)
   HMG-CoA [mitochondria] + 4.085e-05 prot_Q13825 [extracellular] → 3-methylglutaconyl-CoA [mitochondria] + H2O [mitochondria]
   Genes: AUH

80. (No1) (HMR_3767No1)
   4-methyl-2-oxopentanoate [mitochondria] + CoA [mitochondria] + NAD+ [mitochondria] + 2.9551e-05 prot_P12694 [extracellular] + 2.9551e-05 prot_P21953 [extracellular] + 2.9551e-05 prot_Q6ZNR0 [extracellular] → CO2 [mitochondria] + isovaleryl-CoA [mitochondria] + NADH [mitochondria]
   Genes: BCKDHB and TMEM91 and BCKDHA

81. (reversible) (No1) (HMR_8088_REVNo1)
   AKG [mitochondria] + L-3-amino-isobutanoate [mitochondria] + 9.5238e-06 prot_P80404 [extracellular] → 2-methyl-3-oxopropanoate [mitochondria] + glutamate [mitochondria]
   Genes: ABAT

82. (arm) (arm_HMR_3759)
   2-methyl-3-oxopropanoate + H2O + NAD+ → pmet_HMR_3759  (mitochondria)
   Genes: ALDH3A2 or ALDH2 or ALDH1B1 or AOX1 or ALDH9A1

83. (No1) (HMR_3759No1)
   7.9365e-05 prot_P51648 [extracellular] + pmet_HMR_3759 [mitochondria] → 2 H+ [mitochondria] + methylmalonate [mitochondria] + NADH [mitochondria]
   Genes: ALDH3A2

84. (No1) (HMR_3763No1)
   CoA [mitochondria] + H+ [mitochondria] + methylmalonate [mitochondria] + 2.2046e-05 prot_Q02252 [extracellular] → (R)-methylmalonyl-CoA [mitochondria] + H2O [mitochondria]
   Genes: ALDH6A1

85. (No2) (HMR_3759No2)
   7.9365e-05 prot_P05091 [extracellular] + pmet_HMR_3759 [mitochondria] → 2 H+ [mitochondria] + methylmalonate [mitochondria] + NADH [mitochondria]
   Genes: ALDH2

86. (No3) (HMR_3759No3)
   7.9365e-05 prot_P30837 [extracellular] + pmet_HMR_3759 [mitochondria] → 2 H+ [mitochondria] + methylmalonate [mitochondria] + NADH [mitochondria]
   Genes: ALDH1B1

87. (No4) (HMR_3759No4)
   pmet_HMR_3759 [mitochondria] + 9.2593e-06 prot_Q06278 [extracellular] → 2 H+ [mitochondria] + methylmalonate [mitochondria] + NADH [mitochondria]
   Genes: AOX1

88. (No5) (HMR_3759No5)
   7.9365e-05 prot_P49189 [extracellular] + pmet_HMR_3759 [mitochondria] → 2 H+ [mitochondria] + methylmalonate [mitochondria] + NADH [mitochondria]
   Genes: ALDH9A1

89. (reversible) (No1) (HMR_3792_REVNo1)
   AKG [mitochondria] + D-3-amino-isobutanoate [mitochondria] + 9.5238e-06 prot_P80404 [extracellular] → 2-methyl-3-oxopropanoate [mitochondria] + glutamate [mitochondria]
   Genes: ABAT

90. (No2) (HMR_3757No2)
   pmet_HMR_3757 [mitochondria] + 1.8396e-05 prot_P31937 [extracellular] → 2-methyl-3-oxopropanoate [mitochondria] + H+ [mitochondria] + NADH [mitochondria]
   Genes: HIBADH

91. (No3) (HMR_3757No3)
   1.5288e-07 prot_Q16836 [extracellular] + pmet_HMR_3757 [mitochondria] → 2-methyl-3-oxopropanoate [mitochondria] + H+ [mitochondria] + NADH [mitochondria]
   Genes: HADH

92. (No2) (HMR_3751No2)
   6.825e-06 prot_P45954 [extracellular] + pmet_HMR_3751 [mitochondria] → methacrylyl-CoA [mitochondria] + ubiquinol [mitochondria]
   Genes: ACADSB

93. (No1) (HMR_6416No1)
   3-methyl-2-oxobutyrate [mitochondria] + H+ [mitochondria] + lipoamide [mitochondria] + 2.9551e-05 prot_P12694 [extracellular] + 2.9551e-05 prot_P21953 [extracellular] + 2.9551e-05 prot_Q6ZNR0 [extracellular] → CO2 [mitochondria] + S-(2-methylpropanoyl)-dihydrolipoamide [mitochondria]
   Genes: BCKDHB and TMEM91 and BCKDHA

Genes: HADHA, HADHB, ACAA2, PCCB, PCCA, ACADM, MCEE, MMUT, BCAT1, BCAT2, HSD17B10, HIBADH, HADH, ALDH6A1, ALDH3A2, ALDH2, ALDH1B1, ALDH9A1, DBT, BCKDHB, TMEM91, BCKDHA, ABAT, ACADS, ACADSB, EHHADH, ECHS1, HIBCH, AOX1, IVD, MCCC1, MCCC2, AUH, ACSS2, ACSS1, LDHB, LDHA, UEVLD